AGORA2 Blautia nov ERR2230064: Pyruvate metabolism
Organism: Blautia nov ERR2230064
19 reactions and 25 genes.

- Aminoacetaldehyde + H2O + NAD+ ⇌ Glycine + 2 H+ + NADH in the cytosol. aldehyde dehydrogenase (aminoacetaldehyde, nad[c]) (EC 1.2.1.3), encoded by ERR2230064.contigs.RAST.CDS.842 or ERR2230064.contigs.RAST.CDS.496. MetaNetX MNXR27865.
- Acetaldehyde + CoA + NAD+ ⇌ Acetyl-CoA + H+ + NADH in the cytosol. acetaldehyde dehydrogenase (acetylating) (EC 1.2.1.10), encoded by ERR2230064.contigs.RAST.CDS.2532. MetaNetX MNXR353.
- Acetyl-CoA + Carboxybiotin-carboxyl-carrier protein → Holocarboxylase (biotin covalent bound to Lys residue of apoC) + Malonyl-CoA in the cytosol. Acetyl-CoA:carbon-dioxide ligase (ADP-forming) (EC 6.4.1.2), encoded by (ERR2230064.contigs.RAST.CDS.555 or ERR2230064.contigs.RAST.CDS.3171) and ERR2230064.contigs.RAST.CDS.3171. MetaNetX MNXR48676.
- Acetyl-CoA + CO2 + Reduced ferredoxin ⇌ CoA + Oxidized ferredoxin + H+ + Pyruvate in the cytosol. Pyruvate-flavodoxin oxidoreductase (EC 1.2.7.-) (EC 1.2.7.1), encoded by ERR2230064.contigs.RAST.CDS.2386. MetaNetX MNXR84837.
- D-lactate + NAD+ ⇌ H+ + NADH + Pyruvate in the cytosol. D-Lactate Dehydrogenase (EC 1.1.1.28), encoded by ERR2230064.contigs.RAST.CDS.3137. Rhea 16372; KEGG R00704; MetaNetX MNXR101037.
- CoA + Pyruvate → Acetyl-CoA + Formate in the cytosol. pyruvate formate lyase (EC 2.3.1.54), encoded by (ERR2230064.contigs.RAST.CDS.371 or ERR2230064.contigs.RAST.CDS.1970 or ERR2230064.contigs.RAST.CDS.1503) or (ERR2230064.contigs.RAST.CDS.372 or ERR2230064.contigs.RAST.CDS.1502 or ERR2230064.contigs.RAST.CDS.1969). MetaNetX MNXR4175.
- Acetyl-CoA + phosphate ⇌ Acetyl phosphate + CoA in the cytosol. phosphotransacetylase (EC 2.3.1.8), encoded by ERR2230064.contigs.RAST.CDS.3085. MetaNetX MNXR4502.
- Acetate + ATP ⇌ Acetyl phosphate + ADP in the cytosol. acetate kinase (EC 2.7.2.1), encoded by ERR2230064.contigs.RAST.CDS.3086. MetaNetX MNXR390.
- D-Glyceraldehyde + H+ + NADH ⇌ Glycerol + NAD+ in the cytosol. alcohol dehydrogenase (glycerol) (EC 1.1.1.1), encoded by ERR2230064.contigs.RAST.CDS.2005 or ERR2230064.contigs.RAST.CDS.1403 or ERR2230064.contigs.RAST.CDS.2532 or ERR2230064.contigs.RAST.CDS.843. MetaNetX MNXR68334.
- butanol + NAD+ ⇌ Butanal + H+ + NADH in the cytosol. alcohol dehydrogenase (butanol) (EC 1.1.1.-), encoded by unknown gene and (ERR2230064.contigs.RAST.CDS.2678 or ERR2230064.contigs.RAST.CDS.1597). MetaNetX MNXR15352.
- 2 Ferricytochrome c + L-lactate → 2 Ferrocytochrome C + 2 H+ + Pyruvate in the cytosol. L-Lactate dehydrogenase, irreversible, encoded by ERR2230064.contigs.RAST.CDS.1560.
- L-lactate + Ubiquinone-8 → Pyruvate + Ubiquinol-8 in the cytosol. L-Lactate dehydrogenase (ubiquinone) (EC 1.1.2.3), encoded by ERR2230064.contigs.RAST.CDS.1560. MetaNetX MNXR55668.
- L-lactate + Menaquinone 8 → Menaquinol 8 + Pyruvate in the cytosol. L-Lactate dehydrogenase (menaquinone) (EC 1.1.2.3), encoded by ERR2230064.contigs.RAST.CDS.1560. MetaNetX MNXR69304.
- L-malate + NADP+ → CO2 + NADPH + Pyruvate in the cytosol. Malic Enzyme (NADP) (EC 1.1.1.40), encoded by ERR2230064.contigs.RAST.CDS.749. Rhea 18256; KEGG R00216; MetaNetX MNXR101443.
- Dihydroxyacetone phosphate → methylglyoxal + phosphate in the cytosol. Methylglyoxal Synthase (EC 4.2.3.3), encoded by ERR2230064.contigs.RAST.CDS.3206. Rhea 17940; KEGG R01016; MetaNetX MNXR101551.
- Reduced glutathione + methylglyoxal → (R)-S-lactoylglutathionate(1-) in the cytosol. Lactoylglutathione Lyase (EC 4.4.1.5), encoded by ERR2230064.contigs.RAST.CDS.1541. Rhea 19072; KEGG R02530; MetaNetX MNXR100355.
- H2O + (R)-S-lactoylglutathionate(1-) → Reduced glutathione + H+ + D-lactate in the cytosol. Hydroxyacylglutathione Hydrolase (EC 3.1.2.6), encoded by ERR2230064.contigs.RAST.CDS.1278. Rhea 25248; KEGG R01736; MetaNetX MNXR100353.
- 2 Ferricytochrome c + D-lactate → 2 Ferrocytochrome C + 2 H+ + Pyruvate in the cytosol. D-Lactate dehydrogenase irreversible (EC 1.1.2.4, 1.1.2.5), encoded by ERR2230064.contigs.RAST.CDS.3137. MetaNetX MNXR68632.
- D-lactate + Ubiquinone-8 → Pyruvate + Ubiquinol-8 in the cytosol. D-lactate dehydrogenase (EC 1.1.2.4), encoded by ERR2230064.contigs.RAST.CDS.3137. MetaNetX MNXR69308.

Genes: ERR2230064.contigs.RAST.CDS.842, ERR2230064.contigs.RAST.CDS.496, ERR2230064.contigs.RAST.CDS.2532, ERR2230064.contigs.RAST.CDS.555, ERR2230064.contigs.RAST.CDS.3171, ERR2230064.contigs.RAST.CDS.3086, ERR2230064.contigs.RAST.CDS.2005, ERR2230064.contigs.RAST.CDS.1403, ERR2230064.contigs.RAST.CDS.843, ERR2230064.contigs.RAST.CDS.2678, ERR2230064.contigs.RAST.CDS.1597, ERR2230064.contigs.RAST.CDS.3137, ERR2230064.contigs.RAST.CDS.1278, ERR2230064.contigs.RAST.CDS.1541, ERR2230064.contigs.RAST.CDS.1560, ERR2230064.contigs.RAST.CDS.749, ERR2230064.contigs.RAST.CDS.3206, ERR2230064.contigs.RAST.CDS.371, ERR2230064.contigs.RAST.CDS.1970, ERR2230064.contigs.RAST.CDS.1503, ERR2230064.contigs.RAST.CDS.372, ERR2230064.contigs.RAST.CDS.1502, ERR2230064.contigs.RAST.CDS.1969, ERR2230064.contigs.RAST.CDS.2386, ERR2230064.contigs.RAST.CDS.3085